Pathway: Biosynthesis of nucleotide sugars - Pseudocolwellia antarctica HL-MZ7
KEGG pathway panv01250
Organism: Pseudocolwellia antarctica HL-MZ7 (Prokaryotes > Bacteria > other Gammaproteobacteria > Alteromonadales)
Projected from a reference pathway through KEGG orthologs, so not all of it need apply to this organism.
Only part of this genome's gene assignments is listed here.
Class: Pathway map

UDP-GlcNAc biosynthesis, prokaryotes, Fru-6P => UDP-GlcNAc (module M00909, complete in this genome)
Step 1: D-Fructose 6-phosphate => D-Glucosamine 6-phosphate. Reaction R00768.
Step 2: D-Glucosamine 6-phosphate => alpha-D-Glucosamine 1-phosphate. Reaction R02060.
Step 3: alpha-D-Glucosamine 1-phosphate => N-Acetyl-alpha-D-glucosamine 1-phosphate. Acetyl-CoA + alpha-D-Glucosamine 1-phosphate <=> CoA + N-Acetyl-alpha-D-glucosamine 1-phosphate (R05332, EC 2.3.1.157). Catalysed by bifunctional UDP-N-acetylglucosamine pyrophosphorylase / glucosamine-1-phosphate N-acetyltransferase: glmU (ACPUVN_16590).
Step 4: N-Acetyl-alpha-D-glucosamine 1-phosphate => UDP-N-acetyl-alpha-D-glucosamine. UTP + N-Acetyl-alpha-D-glucosamine 1-phosphate <=> Diphosphate + UDP-N-acetyl-alpha-D-glucosamine (R00416, EC 2.7.7.23). Catalysed by bifunctional UDP-N-acetylglucosamine pyrophosphorylase / glucosamine-1-phosphate N-acetyltransferase: glmU.

Further reactions
alpha-D-Glucose 6-phosphate => D-Glucose 1-phosphate. D-Glucose 1-phosphate <=> alpha-D-Glucose 6-phosphate (R00959, EC 5.4.2.2). Catalysed by phosphoglucomutase: pgm (ACPUVN_09295).
UDP-glucose <=> UDP-alpha-D-galactose (R00291, EC 5.1.3.2). Catalysed by UDP-glucose 4-epimerase: galE (ACPUVN_08105), galE (ACPUVN_08355).

Modules complete in this genome
UDP-GlcNAc biosynthesis, prokaryotes, Fru-6P => UDP-GlcNAc (M00909)
